Model Exported from COBRA Toolbox (emilpaulitz/PCM): MetaCyc:L-methionine biosynthesis II
Organism: Arabidopsis thaliana
4 reactions and 2 genes.

1. 5-Methyltetrahydropteroyltri-L-glutamate:L-homocysteine S-methyltransferase, EC 2.1.1.14
   Homocysteine + 5-Methyltetrahydropteroyltri-L-glutamate => L-Methionine + Tetrahydropteroyltri-L-glutamate  (chloroplast)

2. H-Ser kinase, EC 2.7.1.39
   Adenosine 5-triphosphate + Homoserine => Adenosine 5-diphosphate + H+, proton + O-Phosphohomoserine  (chloroplast)
   Genes: LOC100833277

3. R11100, EC 4.1.99.1, 4.1.99.2, 4.3.1.17, 4.3.3.8
   Dehydroalanine => 2-Iminopropanoate  (chloroplast)
   Genes: P25306
   Note: Evidence and GPR from Uniprot or BRENDA

4. 2-iminopropanoate aminohydrolase, EC 3.5.99.10, 4.1.99.1, 4.1.99.2, 4.3.1.17
   H2O, water + 2-Iminopropanoate => Ammonia + Pyruvate  (chloroplast)
   Genes: P25306
   Note: Evidence and GPR from Uniprot or BRENDA